alkane biosynthesis II in an organism or community that the file does not name
Subsystem of C_symbiosum (DriesClose/Validation-PaRMMoSaHN), a genome-scale metabolic model of an organism or community that the file does not name. It holds 33 reactions.

1. Butanoate:CoA ligase (AMP-forming), EC 6.2.1.3
   ATP + CoA + Butyrate → PPi + H+ + AMP + Butyryl-CoA  (cytosol)
   KEGG R01176; MetaNetX MNXR106852

2. Palmitate:CoA ligase (AMP-forming), EC 6.2.1.3
   ATP + CoA + Palmitate → PPi + H+ + AMP + Palmitoyl-CoA  (cytosol)
   KEGG R01280; MetaNetX MNXR99153

3. FACOAL140(ISO), EC 6.2.1.3
   ATP + CoA + fa1 → PPi + AMP + fa1coa  (cytosol)

4. FACOAL150(anteiso), EC 6.2.1.3
   ATP + CoA + fa4 → PPi + AMP + fa4coa  (cytosol)

5. FACOAL150(ISO), EC 6.2.1.3
   ATP + CoA + fa3 → PPi + AMP + fa3coa  (cytosol)

6. FACOAL160(ISO), EC 6.2.1.3
   ATP + CoA + fa6 → PPi + AMP + fa6coa  (cytosol)

7. FACOAL170(anteiso), EC 6.2.1.3
   ATP + CoA + fa12 → PPi + AMP + fa12coa  (cytosol)

8. FACOAL170(ISO), EC 6.2.1.3
   ATP + CoA + fa11 → PPi + AMP + fa11coa  (cytosol)

9. acyl-coenzyme A ligase, EC 6.2.1.3
   ATP + CoA + Myristic acid → PPi + H+ + AMP + Myristoyl-CoA  (cytosol)

10. fatty-acid-CoA ligase (decanoate transport via vectoral Co-A coupling), EC 6.2.1.3
   ATP [cytosol] + CoA [cytosol] + H+ [extracellular space] + Decanoate [extracellular space] → PPi [cytosol] + 2 H+ [cytosol] + AMP [cytosol] + Decanoyl-CoA [cytosol]

11. fatty-acid-CoA ligase (dodecanoate transport via vectoral Co-A coupling), EC 6.2.1.3
   ATP [cytosol] + CoA [cytosol] + H+ [extracellular space] + ddca [extracellular space] → PPi [cytosol] + 2 H+ [cytosol] + AMP [cytosol] + Lauroyl-CoA [cytosol]

12. fatty-acid-CoA ligase (tetradecanoate transport via vectoral Co-A coupling), EC 6.2.1.3
   ATP [cytosol] + CoA [cytosol] + H+ [extracellular space] + Myristic acid [extracellular space] → PPi [cytosol] + 2 H+ [cytosol] + AMP [cytosol] + Myristoyl-CoA [cytosol]

13. fatty-acid-CoA ligase (tetradecenoate transport via vectoral Co-A coupling), EC 6.2.1.3
   ATP [cytosol] + CoA [cytosol] + H+ [extracellular space] + tetradecenoate [extracellular space] → PPi [cytosol] + H+ [cytosol] + AMP [cytosol] + Tetradecenoyl-CoA [cytosol]

14. fatty-acid-CoA ligase (hexadecanoate transport via vectoral Co-A coupling), EC 6.2.1.3
   ATP [cytosol] + CoA [cytosol] + H+ [extracellular space] + Palmitate [extracellular space] → PPi [cytosol] + 2 H+ [cytosol] + AMP [cytosol] + Palmitoyl-CoA [cytosol]

15. fatty-acid-CoA ligase (hexadecenoate transport via vectoral Co-A coupling), EC 6.2.1.3
   ATP [cytosol] + CoA [cytosol] + H+ [extracellular space] + hexadecenoate [extracellular space] → PPi [cytosol] + H+ [cytosol] + AMP [cytosol] + Hexadecenoyl-CoA [cytosol]

16. fatty-acid-CoA ligase (octadecanoate transport via vectoral Co-A coupling), EC 6.2.1.3
   ATP [cytosol] + CoA [cytosol] + H+ [extracellular space] + ocdca [extracellular space] → PPi [cytosol] + 2 H+ [cytosol] + AMP [cytosol] + strcoa [cytosol]

17. fatty-acid-CoA ligase (octadecenoate transport via vectoral Co-A coupling), EC 6.2.1.3
   ATP [cytosol] + CoA [cytosol] + H+ [extracellular space] + octadecenoate [extracellular space] → PPi [cytosol] + H+ [cytosol] + AMP [cytosol] + Octadecenoyl-CoA [cytosol]

18. fatty-acid-CoA ligase (hexanoate transport via vectoral Co-A coupling), EC 6.2.1.3
   ATP [cytosol] + CoA [cytosol] + H+ [extracellular space] + Hexanoate [extracellular space] → PPi [cytosol] + 2 H+ [cytosol] + AMP [cytosol] + Hexanoyl-CoA [cytosol]

19. fatty-acid-CoA ligase (octanoate transport via vectoral Co-A coupling), EC 6.2.1.3
   ATP [cytosol] + CoA [cytosol] + H+ [extracellular space] + octanoate [extracellular space] → PPi [cytosol] + 2 H+ [cytosol] + AMP [cytosol] + Octanoyl-CoA [cytosol]

20. octanoyl-CoA ligase, EC 6.2.1.3
   ATP + CoA + octanoate → PPi + H+ + AMP + Octanoyl-CoA  (cytosol)
   MetaNetX MNXR99205

21. fatty-acid--CoA ligase (octadecynoate), EC 6.2.1.3
   ATP + CoA + octadecynoate → PPi + AMP + Octadecynoyl-CoA  (cytosol)

22. acyl-coenzyme A ligase, EC 6.2.1.3
   ATP + CoA + ocdca → PPi + H+ + AMP + strcoa  (cytosol)
   MetaNetX MNXR99164

23. acyl-coenzyme A ligase, EC 6.2.1.3
   ATP + CoA + ddca → PPi + H+ + AMP + Lauroyl-CoA  (cytosol)
   MetaNetX MNXR120051

24. fatty-acid--CoA ligase (decanoate), peroxisomal, EC 6.2.1.3
   ATP + CoA + Decanoate → PPi + H+ + AMP + Decanoyl-CoA  (cytosol)
   MetaNetX MNXR118203

25. fatty-acid--CoA ligase (Iso-C16:1), EC 6.2.1.3
   ATP + CoA + Fatty acid (Iso-C16:1) ⇌ PPi + H+ + AMP + Iso-C16:1 CoA  (cytosol)

26. fatty-acid--CoA ligase (anteiso-C17:1), EC 6.2.1.3
   ATP + CoA + Fatty acid (Anteiso-C17:1) ⇌ PPi + H+ + AMP + Anteiso-C17:1 CoA  (cytosol)

27. fatty-acid--CoA ligase (Iso-C17:1), EC 6.2.1.3
   ATP + CoA + Fatty acid (Iso-C17:1) ⇌ PPi + H+ + AMP + Iso-C17:1 CoA  (cytosol)

28. fatty-acid--CoA ligase (Iso-C14:0), EC 6.2.1.3
   ATP + CoA + fa1 → PPi + AMP + Iso-C14:0 CoA  (cytosol)

29. fatty-acid--CoA ligase (anteiso-C15:0), EC 6.2.1.3
   ATP + CoA + fa4 → PPi + AMP + Anteiso-C15:0 CoA  (cytosol)

30. fatty-acid--CoA ligase (Iso-C15:0), EC 6.2.1.3
   ATP + CoA + fa3 → PPi + AMP + Iso-C15:0 CoA  (cytosol)

31. fatty-acid--CoA ligase (Iso-C16:0), EC 6.2.1.3
   ATP + CoA + fa6 → PPi + AMP + Iso-C16:0 CoA  (cytosol)

32. fatty-acid--CoA ligase (Iso-C17:0), EC 6.2.1.3
   ATP + CoA + fa11 → PPi + AMP + Iso-C17:0 CoA  (cytosol)

33. acyl coa transferase (c18:1(c9)), EC 6.2.1.3
   ATP + CoA + Oleate → PPi + H+ + AMP + cis-octadec-9-enoyl-coa  (cytosol)
   MetaNetX MNXR122919